One subsystem of Mergem of new_model translated to metanetx (mergem v1.1.0) (natJimenez/eukaryo_methods), a genome-scale metabolic model of an organism or community that the file does not name: 5 reactions and 5 genes.
The model file names no subsystems; reactions are grouped by the subsystem or pathway that their identifiers have in BiGG, VMH, KEGG or MetaCyc, so a group may be only a fragment of its pathway.

1. Rxn-7252
   H2O + Inositol 1-Phosphate => Phosphate + L-Inositol  (cytosol)
   Genes: acib:ACBT_0769 or cyc:PCC7424_0430 or lib:E4T55_01040

2. Cdp-Diacylglycerol:Myo-Inositol 3-Phosphatidyltransferase
   Cdp-Diacylglycerol + L-Inositol <=> 1-Phosphatidyl-Myo-Inositol + Cmp + H+  (cytosol)
   Genes: aas:Aasi_1236

3. Cdp-Diacylglycerol:Myo-Inositol 3-Phosphatidyltransferase
   L-Inositol + Cdp-Diacylglycerol <=> Cmp + H+ + Phosphatidylinositol  (cytosol)

4. Rxn-10952.D
   Inositol 4-Phosphate + H2O => Phosphate + L-Inositol  (cytosol)
   Genes: acib:ACBT_0769 or cyc:PCC7424_0430 or lib:E4T55_01040

5. Inositol-1,3,4,5-Tetrakisphosphate 3-Phosphatase
   Inositol 1,3,4,5-Tetrakisphosphate + H2O <=> Ins(1,4,5)P3 + Phosphate  (cytosol)
   Genes: fln:FLA_2532

Subsystem: Inositol phosphate metabolism